# Cardiolipin Biosynthesis CL(a-13:0/a-13:0/a-17:0/i-15:0)[rac] (SMP0407888)

Organism: Mus musculus
Category: Metabolite Pathway / Metabolic

## Description
Cardiolipin (CL) is an important component of the inner mitochondrial membrane where it constitutes about 20% of the total lipid composition. It is essential for the optimal function of numerous enzymes that are involved in mitochondrial energy metabolism (Wikipedia). Cardiolipin biosynthesis occurs mainly in the mitochondria, but there also exists an alternative synthesis route for CDP-diacylglycerol that takes place in the endoplasmic reticulum. This second route may supplement this pathway. All membrane-localized enzymes are coloured dark green in the image. First, dihydroxyacetone phosphate (or glycerone phosphate) from glycolysis is used by the cytosolic enzyme glycerol-3-phosphate dehydrogenase [NAD(+)] to synthesize sn-glycerol 3-phosphate. Second, the mitochondrial outer membrane enzyme glycerol-3-phosphate acyltransferase esterifies an acyl-group to the sn-1 position of sn-glycerol 3-phosphate to form 1-acyl-sn-glycerol 3-phosphate (lysophosphatidic acid or LPA). Third, the enzyme 1-acyl-sn-glycerol-3-phosphate acyltransferase converts LPA into phosphatidic acid (PA or 1,2-diacyl-sn-glycerol 3-phosphate) by esterifying an acyl-group to the sn-2 position of the glycerol backbone. PA is then transferred to the inner mitochondrial membrane to continue cardiolipin synthesis. Fourth, magnesium-dependent phosphatidate cytidylyltransferase catalyzes the conversion of PA into CDP-diacylglycerol. Fifth, CDP-diacylglycerol--glycerol-3-phosphate 3-phosphatidyltransferase synthesizes phosphatidylglycerophosphate (PGP). Sixth, phosphatidylglycerophosphatase and protein-tyrosine phosphatase dephosphorylates PGP to form phosphatidylglycerol (PG). Last, cardiolipin synthase catalyzes the synthesis of cardiolipin by transferring a phosphatidyl group from a second CDP-diacylglycerol to PG. It requires a divalent metal cation cofactor.

## References
PMID 3027100, PMID 3755721, PMID 3015943, PMID 1721057, PMID 16682971, PMID 16141072